One subsystem of AGORA 1.03 Lactobacillus reuteri SD2112, ATCC 55730, a genome-scale metabolic model of Lactobacillus reuteri SD2112, ATCC 55730: 64 reactions and 30 genes.

1. Adenylate Kinase, EC 2.7.4.3
   AMP + ATP ⇌ 2 ADP  (cytosol)
   Genes: 491077.3.peg.634

2. Adentylate Kinase (GTP), EC 2.7.4.10, 2.7.4.4
   AMP + GTP ⇌ ADP + GDP  (cytosol)
   Genes: 491077.3.peg.634

3. ADPribose Diphosphatase, EC 3.6.1.13
   ADPribose + H2O → AMP + 2 H+ + alpha-D-Ribose 5-phosphate  (cytosol)
   Genes: 491077.3.peg.797

4. 3, 5-Bisphosphate Nucleotidase, EC 3.1.3.7, 3.1.3.97
   H2O + adenosine 3,5-bismonophosphate(4-) → AMP + phosphate  (cytosol)

5. ATPcytidine 5-Phosphotransferase, EC 2.7.1.213, 2.7.1.48
   ATP + Cytidine → ADP + CMP + H+  (cytosol)
   Genes: 491077.3.peg.1259

6. cytidine kinase (GTP), EC 2.7.1.213, 2.7.1.48
   Cytidine + GTP → CMP + GDP + H+  (cytosol)
   Genes: 491077.3.peg.1259

7. Cytidylate Kinase (CMP), EC 2.7.4.14, 2.7.4.25
   ATP + CMP ⇌ ADP + CDP  (cytosol)
   Genes: 491077.3.peg.1416

8. adenylate kinase (CTP)
   AMP + CTP ⇌ ADP + CDP  (cytosol)
   Genes: 491077.3.peg.634

9. Nucleoside-Diphosphate Kinase (ATP:CDP), EC 2.7.4.6
   ATP + CDP ⇌ ADP + CTP  (cytosol)
   Genes: 491077.3.peg.1197

10. ribonucleoside-triphosphate reductase (CTP), EC 1.17.4.2
   CTP + Reduced thioredoxin → dCTP + H2O + Oxidized thioredoxin  (cytosol)
   Genes: 491077.3.peg.1328

11. adenylate kinase (dCTP)
   AMP + dCTP ⇌ ADP + dCDP  (cytosol)
   Genes: 491077.3.peg.634

12. Cytidylate Kinase (dCMP), EC 2.7.4.13, 2.7.4.14, 2.7.4.25
   ATP + dCMP ⇌ ADP + dCDP  (cytosol)
   Genes: 491077.3.peg.1416

13. Nucleoside-Diphosphate Kinase (ATP:dCDP), EC 2.7.4.6
   ATP + dCDP ⇌ ADP + dCTP  (cytosol)
   Genes: 491077.3.peg.1197

14. Ribonucleoside-Diphosphate Reductase (CDP), EC 1.17.4.1
   CDP + Reduced thioredoxin → dCDP + H2O + Oxidized thioredoxin  (cytosol)
   Genes: 491077.3.peg.1802 and 491077.3.peg.44 and 491077.3.peg.990 and 491077.3.peg.991

15. Deoxyuridine Kinase (ATP:Deoxyuridine), EC 2.7.1.145, 2.7.1.21
   ATP + Deoxyuridine → ADP + dUMP + H+  (cytosol)
   Genes: 491077.3.peg.918

16. Thymidylate Synthase, EC 2.1.1.45
   dUMP + 5,10-Methylenetetrahydrofolate → 7,8-Dihydrofolate + dTMP  (cytosol)
   Genes: 491077.3.peg.1409

17. DTMP Kinase, EC 2.7.4.12, 2.7.4.13, 2.7.4.9
   ATP + dTMP → ADP + dTDP  (cytosol)
   Genes: 491077.3.peg.998

18. adenylate kinase (dTTP)
   AMP + dTTP ⇌ ADP + dTDP  (cytosol)
   Genes: 491077.3.peg.634

19. Nucleoside-Diphosphate Kinase (ATP:dTDP), EC 2.7.4.6
   ATP + dTDP ⇌ ADP + dTTP  (cytosol)
   Genes: 491077.3.peg.1197

20. ATP:dUMP Phosphotransferase
   ATP + dUMP ⇌ ADP + dUDP  (cytosol)
   Genes: 491077.3.peg.709

21. adenylate kinase (dUTP)
   AMP + dUTP ⇌ ADP + dUDP  (cytosol)
   Genes: 491077.3.peg.634

22. Nucleoside-Diphosphate Kinase (ATP:dUDP), EC 2.7.4.6
   ATP + dUDP ⇌ ADP + dUTP  (cytosol)
   Genes: 491077.3.peg.1197

23. Deoxyuridine Phosphorylase, EC 2.4.2.1, 2.4.2.2, 2.4.2.3
   Deoxyuridine + phosphate ⇌ 2-Deoxy-D-ribose 1-phosphate + uracil  (cytosol)
   Genes: 491077.3.peg.375 and 491077.3.peg.376

24. Inosine hydrolase, EC 3.2.2.1, 3.2.2.2, 3.2.2.8
   H2O + Inosine → Hypoxanthine + D-ribose  (cytosol)
   Genes: 491077.3.peg.154 or 491077.3.peg.1841 or 491077.3.peg.364

25. Nucleoside-Diphosphate Kinase (ATP:GDP), EC 2.7.4.6
   ATP + GDP ⇌ ADP + GTP  (cytosol)
   Genes: 491077.3.peg.1197

26. Nucleoside-Diphosphate Kinase (ATP:UDP), EC 2.7.4.6
   ATP + UDP ⇌ ADP + UTP  (cytosol)
   Genes: 491077.3.peg.1197

27. CTP Synthase (NH3), EC 6.3.4.2
   ATP + Ammonium + UTP → ADP + CTP + 2 H+ + phosphate  (cytosol)
   Genes: 491077.3.peg.1083

28. UTPcytidine 5-phosphotransferase
   Cytidine + UTP → CMP + H+ + UDP  (cytosol)
   Genes: 491077.3.peg.1259

29. ribonucleoside-triphosphate reductase (UTP), EC 1.17.4.2
   Reduced thioredoxin + UTP → dUTP + H2O + Oxidized thioredoxin  (cytosol)
   Genes: 491077.3.peg.1328

30. Uridine triphosphate:AMP phosphotransferase
   AMP + UTP ⇌ ADP + UDP  (cytosol)
   Genes: 491077.3.peg.634

31. 5-Nucleotidase (AMP), EC 3.1.3.5
   AMP + H2O → Adenosine + phosphate  (cytosol)
   Genes: 491077.3.peg.1849

32. Purine-Nucleoside Phosphorylase (Adenosine), EC 2.4.2.1
   Adenosine + phosphate ⇌ Adenine + alpha-D-Ribose 1-phosphate  (cytosol)
   Genes: 491077.3.peg.376

33. Purine-Nucleoside Phosphorylase (Xanthosine), EC 2.4.2.-, 2.4.2.1
   phosphate + xanthosine ⇌ alpha-D-Ribose 1-phosphate + Xanthine  (cytosol)
   Genes: 491077.3.peg.376

34. Ribonucleoside-Diphosphate Reductase (ADP), EC 1.17.4.1
   ADP + Reduced thioredoxin → dADP + H2O + Oxidized thioredoxin  (cytosol)
   Genes: 491077.3.peg.1802 and 491077.3.peg.44 and 491077.3.peg.990 and 491077.3.peg.991

35. adenylate kinase (dATP)
   AMP + dATP ⇌ ADP + dADP  (cytosol)
   Genes: 491077.3.peg.634

36. guanylate kinase (GMPdATP), EC 2.7.4.8
   dATP + GMP ⇌ dADP + GDP  (cytosol)
   Genes: 491077.3.peg.1300 or 491077.3.peg.174

37. Nucleoside-Diphosphate Kinase (ATP:dADP), EC 2.7.4.6
   ATP + dADP ⇌ ADP + dATP  (cytosol)
   Genes: 491077.3.peg.1197

38. ATP:AMP Phosphotransferase Ec:2.7.4.11
   ATP + dAMP(2-) ⇌ ADP + dADP  (cytosol)
   Genes: 491077.3.peg.634

39. Ribonucleoside-Diphosphate Reductase (GDP), EC 1.17.4.1
   GDP + Reduced thioredoxin → dGDP + H2O + Oxidized thioredoxin  (cytosol)
   Genes: 491077.3.peg.1802 and 491077.3.peg.44 and 491077.3.peg.990 and 491077.3.peg.991

40. adenylate kinase (dGTP)
   AMP + dGTP ⇌ ADP + dGDP  (cytosol)
   Genes: 491077.3.peg.634

41. Deoxyguanylate Kinase (dGMP:ATP), EC 2.7.4.12, 2.7.4.13, 2.7.4.8
   ATP + dGMP ⇌ ADP + dGDP  (cytosol)
   Genes: 491077.3.peg.1300 or 491077.3.peg.174

42. Nucleoside-Diphosphate Kinase (ATP:dGDP), EC 2.7.4.6
   ATP + dGDP ⇌ ADP + dGTP  (cytosol)
   Genes: 491077.3.peg.1197

43. Nucleoside triphosphate tripolyhydrolase, EC 3.1.5.1
   dGTP + H2O → Deoxyguanosine + triphosphate(5-)  (cytosol)
   Genes: 491077.3.peg.1220

44. ATP:Deoxyguanosine 5-Phosphotransferase
   ATP + Deoxyguanosine → ADP + dGMP + H+  (cytosol)
   Genes: 491077.3.peg.1357 or 491077.3.peg.1497

45. 5-Nucleotidase (dGMP), EC 3.1.3.5, 3.1.3.89
   dGMP + H2O → Deoxyguanosine + phosphate  (cytosol)
   Genes: 491077.3.peg.1849

46. adenylate kinase (Inorganic triphosphate), EC 2.7.4.3
   AMP + triphosphate(5-) ⇌ ADP + Diphosphate  (cytosol)
   Genes: 491077.3.peg.634

47. Ribonucleoside-Diphosphate Reductase (UDP), EC 1.17.4.1
   Reduced thioredoxin + UDP → dUDP + H2O + Oxidized thioredoxin  (cytosol)
   Genes: 491077.3.peg.1802 and 491077.3.peg.44 and 491077.3.peg.990 and 491077.3.peg.991

48. ribonucleoside-triphosphate reductase (ATP), EC 1.17.4.2
   ATP + Reduced thioredoxin → dATP + H2O + Oxidized thioredoxin  (cytosol)
   Genes: 491077.3.peg.1328

49. ribonucleoside-triphosphate reductase (GTP), EC 1.17.4.2
   GTP + Reduced thioredoxin → dGTP + H2O + Oxidized thioredoxin  (cytosol)
   Genes: 491077.3.peg.1328

50. Thymidine Kinase (ATP:Thymidine), EC 2.7.1.145, 2.7.1.21
   ATP + Thymidine → ADP + dTMP + H+  (cytosol)
   Genes: 491077.3.peg.918

51. UMP Kinase, EC 2.7.4.14, 2.7.4.22, 2.7.4.4
   ATP + UMP ⇌ ADP + UDP  (cytosol)
   Genes: 491077.3.peg.709

52. Adenylosuccinate Synthase, EC 6.3.4.4
   L-aspartate(1-) + GTP + IMP → N6-(1,2-Dicarboxyethyl)-AMP + GDP + 2 H+ + phosphate  (cytosol)
   Genes: 491077.3.peg.326

53. ITPcytidine 5-phosphotransferase
   Cytidine + ITP(3-) → CMP + H+ + IDP(3-)  (cytosol)
   Genes: 491077.3.peg.1416

54. Nucleoside-Diphosphate Kinase (ATP:IDP), EC 2.7.4.6
   ATP + IDP(3-) ⇌ ADP + ITP(3-)  (cytosol)
   Genes: 491077.3.peg.1197

55. Deoxyadenosine Kinase, EC 2.7.1.145, 2.7.1.74, 2.7.1.76
   ATP + 2-deoxyadenosine → ADP + dAMP(2-) + H+  (cytosol)
   Genes: 491077.3.peg.1357 or 491077.3.peg.1497

56. 5-Nucleotidase (dAMP), EC 3.1.3.5, 3.1.3.89
   dAMP(2-) + H2O → 2-deoxyadenosine + phosphate  (cytosol)
   Genes: 491077.3.peg.1849

57. Guanylate Kinase (GMP:ATP), EC 2.7.4.8
   ATP + GMP ⇌ ADP + GDP  (cytosol)
   Genes: 491077.3.peg.1300 or 491077.3.peg.174

58. GMP Reductase, EC 1.7.1.7
   GMP + 2 H+ + NADPH → IMP + NADP+ + Ammonium  (cytosol)
   Genes: 491077.3.peg.325

59. IMP Dehydrogenase, EC 1.1.1.205
   H2O + IMP + NAD+ → H+ + NADH + Xanthosine 5-phosphate  (cytosol)
   Genes: 491077.3.peg.378

60. GMP Synthase, EC 6.3.5.2
   ATP + L-glutamine + H2O + Xanthosine 5-phosphate → AMP + L-glutamate(1-) + GMP + 2 H+ + Diphosphate  (cytosol)
   Genes: 491077.3.peg.197

61. 5-Nucleotidase (GMP), EC 3.1.3.5
   GMP + H2O → Guanosine + phosphate  (cytosol)
   Genes: 491077.3.peg.1849

62. Guanosine ribohydrolase, EC 3.2.2.1, 3.2.2.8
   Guanosine + H2O → Guanine + D-ribose  (cytosol)
   Genes: 491077.3.peg.154 or 491077.3.peg.1841 or 491077.3.peg.364

63. 5-Nucleotidase (XMP), EC 3.1.3.5
   H2O + Xanthosine 5-phosphate → phosphate + xanthosine  (cytosol)
   Genes: 491077.3.peg.1849

64. Xanthosine hydrolase, EC 3.2.2.1
   H2O + xanthosine → D-ribose + Xanthine  (cytosol)
   Genes: 491077.3.peg.154 or 491077.3.peg.1841 or 491077.3.peg.364

Subsystem: Nucleotide interconversion